Valine, leucine and isoleucine biosynthesis in Spiroplasma cantharicola
Subsystem of KBase model GCF_001281045.1, a genome-scale metabolic model of Spiroplasma cantharicola. It holds 3 reactions.
The model file names no subsystems; reactions are grouped by the subsystem or pathway that their identifiers have in BiGG, VMH, KEGG or MetaCyc, so a group may be only a fragment of its pathway.

reaction | equation | compartment | EC | gene rule | PMID
acetyl-CoA:3-methyl-2-oxobutanoate C-acetyltransferase (thioester-hydrolysing, carboxymethyl-forming) | H2O + Acetyl-CoA + 3-Methyl-2-oxobutanoate -> CoA + H+ + 2-Isopropylmalate | cytosol | 2.3.3.13, 4.1.3.12 | - | -
(R)-2,3-Dihydroxy-3-methylpentanoate hydro-lyase | 2,3-Dihydroxy-3-methylvalerate -> H2O + 3MOP | cytosol | 4.2.1.9 | - | -
L-Isoleucine:NAD+ oxidoreductase(deaminating) | NADH + NH3 + H+ + 3MOP -> H2O + NAD + L-Isoleucine | cytosol | 1.4.1.9 | - | -